Lactobacillus paracasei subsp. paracasei Lpp71 (Tjmoutinho/Lactobacillus): Nicotinate and nicotinamide metabolism
Organism: Lacticaseibacillus paracasei subsp. paracasei Lpp71
7 reactions and 8 genes.
The model file names no subsystems; reactions are grouped by the subsystem or pathway that their identifiers have in BiGG, VMH, KEGG or MetaCyc, so a group may be only a fragment of its pathway.

1. ATP:nicotinamide-nucleotide adenylyltransferase (rxn02155_c), EC 2.7.7.1, 2.7.7.18
   ATP + Nicotinate ribonucleotide ⇌ PPi + Deamido-NAD  (cytosol)
   Genes: 1256207_._3_._peg_._973 or 1256207_._3_._peg_._973

2. deamido-NAD+:ammonia ligase (AMP-forming) (rxn00138_c), EC 6.3.1.5, 6.3.5.1
   ATP + NH3 + Deamido-NAD → NAD + PPi + AMP + 2 H+  (cytosol)
   Genes: 1256207_._3_._peg_._1548 or 1256207_._3_._peg_._1606

3. N-Ribosylnicotinamide:orthophosphate ribosyltransferase (rxn01646_c), EC 2.4.2.1
   Phosphate + N-Ribosylnicotinamide ⇌ H+ + Nicotinamide + Ribose 1-phosphate  (cytosol)
   Genes: 1256207_._3_._peg_._504

4. Nicotinamide amidohydrolase (rxn00938_c), EC 3.5.1.19, 3.5.1.4
   H2O + Nicotinamide → NH3 + Niacin  (cytosol)
   Genes: 1256207_._3_._peg_._891

5. Nicotinate D-ribonucleoside:orthophosphate ribosyltransferase (rxn01647_c), EC 2.4.2.1
   Phosphate + Nicotinate D-ribonucleoside ⇌ H+ + Niacin + Ribose 1-phosphate  (cytosol)
   Genes: 1256207_._3_._peg_._504

6. Nicotinate D-ribonucleotide:diphosphate phosphoribosyltransferase (rxn01265_c), EC 2.4.2.11
   PPi + Nicotinate ribonucleotide ⇌ PRPP + Niacin  (cytosol)
   Genes: 1256207_._3_._peg_._1872 or 1256207_._3_._peg_._889 or 1256207_._3_._peg_._890

7. ATP:nicotinamide-nucleotide adenylyltransferase (rxn00105_c), EC 2.7.7.1, 2.7.7.18
   ATP + Nicotinamide ribonucleotide ⇌ NAD + PPi  (cytosol)
   Genes: 1256207_._3_._peg_._973

Genes: 1256207_._3_._peg_._891, 1256207_._3_._peg_._973, 1256207_._3_._peg_._504, 1256207_._3_._peg_._1872, 1256207_._3_._peg_._889, 1256207_._3_._peg_._890, 1256207_._3_._peg_._1548, 1256207_._3_._peg_._1606